Galactose metabolism in Corynebacterium imitans
Subsystem of KBase model GCF_000739455.1, a genome-scale metabolic model of Corynebacterium imitans. It holds 4 reactions and 6 genes.
The model file names no subsystems; reactions are grouped by the subsystem or pathway that their identifiers have in BiGG, VMH, KEGG or MetaCyc, so a group may be only a fragment of its pathway.

1. ATP:D-tagatose-6-phosphate 1-phosphotransferase (rxn02314_c0), EC 2.7.1.11, 2.7.1.144, 2.7.1.56
   ATP + D-Tagatose 6-phosphate <-> ADP + H+ + D-Tagatose 1,6-biphosphate  (cytosol)
   Genes: CIMIT_RS07150 or CIMIT_RS05105
   KEGG R03236

2. UDPglucose 4-epimerase (rxn00214_c0), EC 5.1.3.2
   UDP-glucose <-> UDP-galactose  (cytosol)
   Genes: CIMIT_RS07075 and CIMIT_RS01385
   KEGG R00291

3. UDP-D-galactopyranose furanomutase (rxn00358_c0), EC 5.4.99.9
   UDP-galactose <-> UDP-D-galacto-1,4-furanose  (cytosol)
   Genes: CIMIT_RS10905
   KEGG R00505

4. ATP:D-galactose 1-phosphotransferase (rxn00808_c0), EC 2.7.1.6
   ATP + Galactose <-> ADP + H+ + D-Galactose 1-phosphate  (cytosol)
   Genes: CIMIT_RS08380
   KEGG R01092